One subsystem of The Consensus Genome-Scale Metabolic Model of Yeast (hongzhonglu/digital_cell_course), a genome-scale metabolic model of Saccharomyces cerevisiae S288C: 10 reactions and 7 genes.

1. aldehyde dehydrogenase (tryptophol, NAD), EC 1.1.1.-, 1.1.1.1, 1.1.1.284
   H+ + indol-3-ylacetaldehyde + NADH -> NAD + tryptophol  (cytoplasm)
   Genes: ADH5 or SFA1 or ADH1
   Evidence: PMID 12702265

2. aldehyde dehydrogenase (tryptophol, NAD), EC 1.1.1.1
   H+ + indol-3-ylacetaldehyde + NADH -> NAD + tryptophol  (mitochondrion)
   Genes: ADH4 or ADH3
   Evidence: PMID 12499363

3. formaldehyde dehydrogenase, EC 1.1.1.-, 1.1.1.1, 1.1.1.284
   formaldehyde + glutathione + NAD -> H+ + NADH + S-formylglutathione  (cytoplasm)
   Genes: SFA1

4. tyrosine transaminase, EC 2.6.1.39, 2.6.1.57
   3-(4-hydroxyphenyl)pyruvate + L-glutamate <-> 2-oxoglutarate + L-tyrosine  (cytoplasm)
   Genes: ARO8
   Evidence: PMID 9491082, 9491083

5. tyrosine transaminase, EC 2.6.1.1
   3-(4-hydroxyphenyl)pyruvate + L-glutamate -> 2-oxoglutarate + L-tyrosine  (peroxisome)
   Genes: AAT2

6. acid phosphatase / phosphotransferase
   H2O + O(4)-phospho-L-tyrosine -> L-tyrosine + phosphate  (cytoplasm)
   Note: added after the Biolog update (PR #149); rhea:30863;O(4)-phospho-L-tyrosine_P Source

7. 4-Hydroxyphenylpyruvate:oxygen oxidoreductase (hydroxylating,decarboxylating), EC 1.13.11.27
   3-(4-hydroxyphenyl)pyruvate + oxygen -> CO2 + homogentisate  (cytoplasm)
   Note: added after the Biolog update (PR #149); rhea:16189;L-tyrosine_N Source

8. Homogentisate:oxygen 1,2-oxidoreductase (decyclizing), EC 1.13.11.5
   oxygen + homogentisate -> H+ + 4-maleylacetoacetate  (cytoplasm)
   Note: added after the Biolog update (PR #149); rhea:15449;L-tyrosine_N Source

9. 4-Maleylacetoacetate cis-trans-isomerase, EC 5.2.1.2
   4-maleylacetoacetate -> 4-fumarylacetoacetate  (cytoplasm)
   Note: added after the Biolog update (PR #149); rhea:14817;L-tyrosine_N Source

10. 4-fumarylacetoacetate fumarylhydrolase, EC 3.7.1.2
   H2O + 4-fumarylacetoacetate -> fumarate + H+ + acetoacetate  (cytoplasm)
   Note: added after the Biolog update (PR #149); rhea:10244;L-tyrosine_N Source

Subsystem: Tyrosine metabolism